EMBL GEMs Bacteroides caccae ATCC 43185: 4 hydroxyphenylacetate catabolism
Organism: Bacteroides caccae ATCC 43185
6 reactions and 3 genes.
The model file names no subsystems; reactions are grouped by the subsystem or pathway that their identifiers have in BiGG, VMH, KEGG or MetaCyc, so a group may be only a fragment of its pathway.

1. 4 hydroxyphenylacetate 3 monooxygenase FADH2, EC 1.14.14.9
   Flavin adenine dinucleotide reduced + O2 + 4-Hydroxyphenylacetate → Flavin adenine dinucleotide oxidized + H2O + 3-4-Dihydroxyphenylacetate  (cytosol)
   Genes: WP_005675922.1

2. 3 4 dihydroxyphenylacetate 2 3 dioxygenase, EC 1.13.11.15
   O2 + 3-4-Dihydroxyphenylacetate → H+ + 2-Hydroxy-5-carboxymethylmuconate-Semialdehyde  (cytosol)
   Genes: WP_005678472.1

3. 5 carboxymethyl 2 hydroxymuconate delta isomerase, EC 5.3.3.10
   5-Carboxymethyl-2-hydroxymuconate → 5-Carboxy-2-oxohept-3-enedioate  (cytosol)

4. 5 carboxy 2 oxohept 3 enedioate decarboxylation
   H+ + 5-Carboxy-2-oxohept-3-enedioate → CO2 + 2-Hydroxyhepta-2-4-dienedioate  (cytosol)
   Genes: WP_005679157.1

5. 2hh24dd hydratase
   H2O + 2-Hydroxyhepta-2-4-dienedioate → 4-Hydroxy-2-ketopimelate  (cytosol)

6. 4h2kpi Lyase, EC 4.1.2.52
   4-Hydroxy-2-ketopimelate → Pyruvate + Succinic semialdehyde  (cytosol)

Genes: WP_005675922.1, WP_005678472.1, WP_005679157.1